Model Exported from COBRA Toolbox (hongzhonglu/yeast_GEM_multi_omics_analysis): Pyrimidine metabolism
Organism: Saccharomyces cerevisiae S288C
36 reactions and 26 genes.

1. carbamoyl-phosphate synthase (glutamine-hydrolysing)
   2 ATP + bicarbonate + H2O + L-glutamine -> 2 ADP + carbamoyl phosphate + 2 H+ + L-glutamate + phosphate  (cytoplasm)
   Genes: URA2 and CPA2 and CPA1

2. aspartate carbamoyltransferase
   carbamoyl phosphate + L-aspartate -> H+ + N-carbamoyl-L-aspartate + phosphate  (cytoplasm)
   Genes: URA2

3. dihydroorotase
   (S)-dihydroorotate + H2O <-> H+ + N-carbamoyl-L-aspartate  (cytoplasm)
   Genes: URA4

4. dCMP deaminase
   dCMP + H+ + H2O <-> ammonium + dUMP  (cytoplasm)
   Genes: DCD1

5. thymidylate synthase
   5,10-methylenetetrahydrofolate + dUMP -> dihydrofolic acid + dTMP  (cytoplasm)
   Genes: CDC21

6. uridylate kinase (dUMP)
   ATP + dUMP -> ADP + dUDP  (cytoplasm)
   Genes: URA6

7. 5'-nucleotidase (dUMP)
   dUMP + H2O -> 2'-deoxyuridine + phosphate  (cytoplasm)

8. deoxyuridine kinase (ATP:deoxyuridine)
   2'-deoxyuridine + ATP -> ADP + dUMP + H+  (cytoplasm)

9. dihydoorotic acid dehydrogenase
   (S)-dihydroorotate + fumarate -> orotate + succinate  (cytoplasm)
   Genes: URA1

10. orotate phosphoribosyltransferase
   diphosphate + orotidine 5'-(dihydrogen phosphate) <-> orotate + PRPP  (cytoplasm)
   Genes: URA5 or URA10

11. nucleoside-diphosphate kinase (ATP:UDP)
   ATP + UDP -> ADP + UTP  (cytoplasm)
   Genes: YNK1

12. CTP synthase (glutamine)
   ATP + H2O + L-glutamine + UTP -> ADP + CTP + 2 H+ + L-glutamate + phosphate  (cytoplasm)
   Genes: URA7 or URA8

13. ribonucleoside-triphosphate reductase (CTP)
   CTP + H+ + TRX1 -> dCTP + H2O + TRX1 disulphide  (cytoplasm)
   Genes: TRX2
   Note: alternative MetaNetX ID MNXR137378 (PR #220) | model.S(601,742) curated (PR #222)

14. CTP synthase (NH3)
   ammonium + ATP + UTP -> ADP + CTP + 2 H+ + phosphate  (cytoplasm)
   Genes: URA7 or URA8

15. ribonucleoside-triphosphate reductase (UTP)
   H+ + UTP + TRX1 -> dUTP + H2O + TRX1 disulphide  (cytoplasm)
   Genes: TRX2
   Note: alternative MetaNetX ID MNXR137379 (PR #220) | model.S(601,744) curated (PR #222)

16. dUTP diphosphatase
   dUTP + H2O -> diphosphate + dUMP + H+  (cytoplasm)
   Genes: HAM1 or DUT1

17. orotidine-5'-phosphate decarboxylase
   H+ + orotidine 5'-(dihydrogen phosphate) -> CO2 + UMP  (cytoplasm)
   Genes: URA3

18. UMP kinase
   ATP + UMP -> ADP + UDP  (cytoplasm)
   Genes: URA6

19. ribonucleotide reductase
   CDP + H+ + TRX1 -> dCDP + H2O + TRX1 disulphide  (cytoplasm)
   Genes: RNR1 or RNR4 or RNR3 or RNR2
   Note: alternative MetaNetX ID MNXR137339 (PR #220) | model.S(607,748) curated (PR #222)

20. UMP kinase
   ATP + UMP -> ADP + UDP  (cytoplasm)
   Genes: URA6

21. uridylate kinase (dUMP)
   ATP + dUMP -> ADP + dUDP  (cytoplasm)
   Genes: URA6

22. CMP nucleosidase
   CMP + H2O -> cytosine + ribose-5-phosphate  (cytoplasm)

23. cytosine deaminase
   cytosine + H+ + H2O -> ammonium + uracil  (cytoplasm)
   Genes: FCY1

24. yUMP synthetase
   ribose-5-phosphate + uracil <-> H2O + pseudouridine 5'-phosphate  (cytoplasm)
   Genes: DEG1 or PUS2 or PUS4 or PUS1

25. pyrimidine-nucleoside phosphorylase (uracil)
   phosphate + uridine <-> alpha-D-ribose 1-phosphate(2-) + uracil  (cytoplasm)

26. cytidylate kinase (CMP)
   ATP + CMP -> ADP + CDP  (cytoplasm)
   Genes: URA6

27. nucleoside diphosphate kinase
   ATP + CDP -> ADP + CTP  (cytoplasm)
   Genes: YNK1

28. ribonucleotide reductase
   CDP + H+ + TRX1 -> dCDP + H2O + TRX1 disulphide  (cytoplasm)
   Genes: RNR1 or RNR4 or RNR3 or RNR2
   Note: alternative MetaNetX ID MNXR137339 (PR #220) | model.S(601,747) curated (PR #222)

29. cytidylate kinase (dCMP)
   ATP + dCMP <-> ADP + dCDP  (cytoplasm)
   Genes: URA6

30. alkaline phosphatase
   H2O + uridine 2'-phosphate -> phosphate + uridine  (cytoplasm)

31. Uridine 3'-monophosphate phosphohydrolase
   H2O + 3'-UMP -> phosphate + uridine  (cytoplasm)

32. alkaline phosphatase
   H2O + cytidine 2'-phosphate -> cytidine + phosphate  (cytoplasm)

33. deoxynucleotide 3'-phosphatase
   H2O + thymidine 3'-monophosphate -> phosphate + thymidine  (cytoplasm)

34. thymidine kinase (ATP:thymidine)
   ATP + thymidine -> ADP + dTMP + H+  (cytoplasm)

35. nucleotide-specific phosphatase (thymidine 5'-monophosphate)
   H2O + thymidine 5'-monophosphate -> phosphate + thymidine  (cytoplasm)
   Note: added after the Biolog update (PR #149); thymidine 5'-monophosphate_P Source

36. 5-methylcytosine deaminase
   H+ + H2O + 5-methylcytosine -> ammonium + thymine  (cytoplasm)
   Genes: FCY1
   Note: New rxns from databases curation (PR #304)